Lactobacillus paracasei subsp. paracasei Lpp226 (Tjmoutinho/Lactobacillus): Purine metabolism
Organism: Lacticaseibacillus paracasei subsp. paracasei Lpp226
52 reactions and 40 genes.
The model file names no subsystems; reactions are grouped by the subsystem or pathway that their identifiers have in BiGG, VMH, KEGG or MetaCyc, so a group may be only a fragment of its pathway.

reaction | equation | compartment | EC | gene rule | PMID
ATP phosphohydrolase (protein-secreting) | H2O + ATP → ADP + Phosphate + H+ | cytosol | 3.6.1.15, 3.6.1.3, 3.6.1.5 | 1256226_._3_._peg_._1162 or 1256226_._3_._peg_._1622 | -
guanosine-3',5'-bis(diphosphate) 3'-diphosphohydrolase | H2O + Guanosine 3',5'-bis(diphosphate) → PPi + GDP | cytosol | 3.1.7.2 | 1256226_._3_._peg_._2607 | -
ATP:AMP phosphotransferase | ATP + AMP + H+ ⇌ 2 ADP | cytosol | 2.7.4.3 | 1256226_._3_._peg_._2153 | -
2'-Deoxyguanosine 5'-triphosphate:oxydized-thioredoxin 2'-oxidoreductase | GTP + trdrd → H2O + dGTP + trdox | cytosol | 1.17.4.2 | 1256226_._3_._peg_._251 | -
ATP:dGDP phosphotransferase | ATP + dGDP ⇌ ADP + dGTP | cytosol | 2.7.4.6 | 1256226_._3_._peg_._81 | -
ATP:deoxyguanosine 5'-phosphotransferase | ATP + Deoxyguanosine ⇌ ADP + H+ + dGMP | cytosol | 2.7.1.113 | (1256226_._3_._peg_._933 and 1256226_._3_._peg_._933) or 1256226_._3_._peg_._933 | -
ATP:(d)GMP phosphotransferase | ATP + H+ + dGMP ⇌ ADP + dGDP | cytosol | 2.7.4.12, 2.7.4.8 | 1256226_._3_._peg_._1898 or 1256226_._3_._peg_._1898 | -
5-phosphoribosylamine:diphosphate phospho-alpha-D-ribosyltransferase (glutamate-amidating) | H2O + L-Glutamine + PRPP → PPi + L-Glutamate + H+ + 5-Phosphoribosylamine | cytosol | 2.4.2.14 | 1256226_._3_._peg_._2019 or 1256226_._3_._peg_._332 | -
5-Phospho-D-ribosylamine:glycine ligase (ADP-forming) | ATP + Glycine + 5-Phosphoribosylamine → ADP + Phosphate + H+ + GAR | cytosol | 6.3.4.13 | 1256226_._3_._peg_._2015 | -
10-Formyltetrahydrofolate:5'-phosphoribosylglycinamide formyltransferase | 10-Formyltetrahydrofolate + GAR ⇌ H+ + Tetrahydrofolate + N-Formyl-GAR | cytosol | 2.1.2.2 | 1256226_._3_._peg_._2017 or 1256226_._3_._peg_._2017 | -
10-Formyltetrahydrofolate:5'-phosphoribosyl-5-amino-4-imidazolecarboxamide formyltransferase | 10-Formyltetrahydrofolate + AICAR ⇌ Tetrahydrofolate + FAICAR | cytosol | 2.1.2.3 | 1256226_._3_._peg_._2016 and 1256226_._3_._peg_._2016 | -
IMP 1,2-hydrolase (decyclizing) | H2O + IMP ⇌ FAICAR | cytosol | 2.1.2.3, 3.5.4.10 | 1256226_._3_._peg_._2016 and 1256226_._3_._peg_._2016 | -
5'-Phosphoribosylformylglycinamide:L-glutamine amido-ligase (ADP-forming) | H2O + ATP + L-Glutamine + N-Formyl-GAR → ADP + Phosphate + L-Glutamate + H+ + 5'-Phosphoribosylformylglycinamidine | cytosol | 6.3.5.3 | (1256226_._3_._peg_._2021 or 1256226_._3_._peg_._2022) and 1256226_._3_._peg_._2020 and 1256226_._3_._peg_._2023 | -
2-(Formamido)-N1-(5-phosphoribosyl)acetamidine cyclo-ligase (ADP-forming) | ATP + 5'-Phosphoribosylformylglycinamidine ⇌ ADP + Phosphate + H+ + AIR | cytosol | 6.3.3.1 | 1256226_._3_._peg_._2018 or 1256226_._3_._peg_._2018 | -
ATP:GDP phosphotransferase | ATP + GDP ⇌ ADP + GTP | cytosol | 2.7.4.6 | 1256226_._3_._peg_._81 | -
guanosine:phosphate alpha-D-ribosyltransferase | Phosphate + Guanosine ⇌ Guanine + Ribose 1-phosphate | cytosol | 2.4.2.1, 2.4.2.15 | 1256226_._3_._peg_._2859 | -
GMP:diphosphate 5-phospho-alpha-D-ribosyltransferase | PRPP + Guanine → PPi + H+ + GMP | cytosol | 2.4.2.22, 2.4.2.7, 2.4.2.8 | 1256226_._3_._peg_._2687 | -
inosine-5'-phosphate:NADP+ oxidoreductase (aminating) | NADPH + 2 H+ + GMP → NADP + NH3 + IMP | cytosol | 1.6.6.8, 1.7.1.7 | 1256226_._3_._peg_._2330 | -
IMP:L-aspartate ligase (GDP-forming) | GTP + L-Aspartate + IMP → Phosphate + GDP + 2 H+ + Adenylosuccinate | cytosol | 6.3.4.4 | 1256226_._3_._peg_._262 | -
N6-(1,2-dicarboxyethyl)AMP AMP-lyase (fumarate-forming) | Adenylosuccinate ⇌ AMP + Fumarate | cytosol | 4.3.2.2 | 1256226_._3_._peg_._702 or 1256226_._3_._peg_._702 | -
1-(5'-Phosphoribosyl)-5-amino-4-(N-succinocarboxamide)-imidazole AMP-lyase | SAICAR ⇌ H+ + Fumarate + AICAR | cytosol | 4.3.2.2 | 1256226_._3_._peg_._702 or 1256226_._3_._peg_._702 | -
IMP:NAD+ oxidoreductase | H2O + NAD + IMP ⇌ NADH + H+ + XMP | cytosol | 1.1.1.205 | 1256226_._3_._peg_._2535 | -
ATP:GMP phosphotransferase | ATP + H+ + GMP ⇌ ADP + GDP | cytosol | 2.7.4.8 | 1256226_._3_._peg_._1898 or 1256226_._3_._peg_._1898 | -
Deoxyguanosine:orthophosphate ribosyltransferase | Phosphate + Deoxyguanosine ⇌ Guanine + deoxyribose-1-phosphate | cytosol | 2.4.2.1, 2.4.2.4 | 1256226_._3_._peg_._2859 | -
Guanine aminohydrolase | H2O + H+ + Guanine → NH3 + XAN | cytosol | 3.5.4.3 | 1256226_._3_._peg_._685 or 1256226_._3_._peg_._2636 | -
XMP:pyrophosphate phosphoribosyltransferase | PRPP + XAN → PPi + H+ + XMP | cytosol | 2.4.2.22, 2.4.2.8 | 1256226_._3_._peg_._2687 or 1256226_._3_._peg_._705 | -
Xanthosine:orthophosphate ribosyltransferase | Phosphate + Xanthosine ⇌ XAN + Ribose 1-phosphate | cytosol | 2.4.2.-, 2.4.2.1 | 1256226_._3_._peg_._2859 | -
inosine:phosphate alpha-D-ribosyltransferase | Phosphate + Inosine ⇌ HYXN + Ribose 1-phosphate | cytosol | 2.4.2.1, 2.4.2.15 | 1256226_._3_._peg_._2859 | -
IMP:diphosphate phospho-D-ribosyltransferase | PRPP + HYXN → PPi + H+ + IMP | cytosol | 2.4.2.8 | 1256226_._3_._peg_._2687 | -
Deoxyinosine:orthophosphate ribosyltransferase | Phosphate + Deoxyinosine ⇌ HYXN + deoxyribose-1-phosphate | cytosol | 2.4.2.1, 2.4.2.4 | 1256226_._3_._peg_._2859 | -
Deoxyadenosine:orthophosphate ribosyltransferase | Phosphate + Deoxyadenosine ⇌ Adenine + deoxyribose-1-phosphate | cytosol | 2.4.2.1 | 1256226_._3_._peg_._2859 | -
AMP:diphosphate phospho-D-ribosyltransferase | PRPP + Adenine → PPi + AMP + H+ | cytosol | 2.4.2.7, 2.4.2.8 | 1256226_._3_._peg_._2839 | -
Adenosine:phosphate alpha-D-ribosyltransferase | Phosphate + Adenosine ⇌ Adenine + Ribose 1-phosphate | cytosol | 2.4.2.1 | 1256226_._3_._peg_._2859 | -
urate-3-ribonucleoside:phosphate D-ribosyltransferase | Phosphate + Urate-3-ribonucleoside ⇌ Urate + Ribose 1-phosphate | cytosol | 2.4.2.16 | 1256226_._3_._peg_._2635 | -
1-(5-Phosphoribosyl)-5-amino-4-carboxyimidazole:L-aspartate ligase (ADP-forming) | ATP + L-Aspartate + 5'-Phosphoribosyl-4-carboxy-5-aminoimidazole → ADP + Phosphate + H+ + SAICAR | cytosol | 6.3.2.6 | 1256226_._3_._peg_._2024 or 1256226_._3_._peg_._2018 | -
ATP:IDP phosphotransferase | ATP + IDP ⇌ ADP + ITP | cytosol | 2.7.4.6 | 1256226_._3_._peg_._81 | -
ADPribose ribophosphohydrolase | H2O + ADPribose → AMP + 2 H+ + ribose-5-phosphate | cytosol | 3.6.1.-, 3.6.1.13, 3.6.1.21 | 1256226_._3_._peg_._1801 or 1256226_._3_._peg_._2660 | -
ATP:deoxyadenosine 5'-phosphotransferase | ATP + Deoxyadenosine ⇌ ADP + H+ + dAMP | cytosol | 2.7.1.76 | 1256226_._3_._peg_._933 and 1256226_._3_._peg_._933 | -
ATP:dAMP phosphotransferase | ATP + H+ + dAMP ⇌ ADP + dADP | cytosol | 2.7.4.11, 2.7.4.3 | 1256226_._3_._peg_._2153 | -
ATP:dADP phosphotransferase | ATP + dADP ⇌ ADP + dATP | cytosol | 2.7.4.6 | 1256226_._3_._peg_._81 | -
2'-Deoxyadenosine 5'-diphosphate:oxidized-thioredoxin 2'-oxidoreductase | ADP + trdrd → H2O + dADP + trdox | cytosol | 1.17.4.1 | 1256226_._3_._peg_._72 and 1256226_._3_._peg_._745 and 1256226_._3_._peg_._746 | -
ATP:GTP 3'-diphosphotransferase | ATP + GTP ⇌ AMP + 2 H+ + Guanosine 5'-triphosphate,3'-diphosphate | cytosol | 2.7.6.5 | 1256226_._3_._peg_._2607 or 1256226_._3_._peg_._1232 | -
ATP diphosphate-lyase (cyclizing; 3',5'-cyclic-AMP-forming) | ATP → PPi + H+ + cAMP | cytosol | 4.6.1.1 | 1256226_._3_._peg_._1231 or 1256226_._3_._peg_._1231 | -
2',3'-Cyclic AMP 3'-nucleotidohydrolase | H2O + 2',3'-Cyclic AMP → H+ + 3'-AMP | cytosol | 3.1.4.16 | 1256226_._3_._peg_._821 | -
2',3'-Cyclic GMP 3'-nucleotidohydrolase | H2O + 2',3'-Cyclic GMP → H+ + Gp | cytosol | 3.1.4.16 | 1256226_._3_._peg_._821 | -
ATP:adenosine 5'-phosphotransferase | ATP + Adenosine ⇌ ADP + AMP + H+ | cytosol | 2.7.1.20, 2.7.1.74 | 1256226_._3_._peg_._1975 | -
2'-Deoxyguanosine 5'-diphosphate:oxidized-thioredoxin 2'-oxidoreductase | GDP + trdrd → H2O + dGDP + trdox | cytosol | 1.17.4.1 | 1256226_._3_._peg_._72 and 1256226_._3_._peg_._745 and 1256226_._3_._peg_._746 | -
5-Hydroxyisourate amidohydrolase | H2O + 5-Hydroxyisourate → H+ + 5-Hydroxy-2-oxo-4-ureido-2,5-dihydro-1H-imidazole-5-carboxylate | cytosol | 3.5.2.17 | 1256226_._3_._peg_._761 | -
rxn04457 | 5-Hydroxy-2-oxo-4-ureido-2,5-dihydro-1H-imidazole-5-carboxylate → CO2 + (R)-Allantoin | cytosol | - | - | -
Deoxyadenosine aminohydrolase | H2O + H+ + Deoxyadenosine → NH3 + Deoxyinosine | cytosol | 3.5.4.4 | 1256226_._3_._peg_._2636 | -
Adenosine aminohydrolase | H2O + H+ + Adenosine → NH3 + Inosine | cytosol | 3.5.4.4 | 1256226_._3_._peg_._2636 | -
2'-Deoxyadenosine 5'-triphosphate:oxydized-thioredoxin 2'-oxidoreductase | ATP + trdrd → H2O + dATP + trdox | cytosol | 1.17.4.2 | 1256226_._3_._peg_._251 | -